Fatty acid synthesis in Escherichia coli MS 85 1
Subsystem of AGORA2 Escherichia coli MS 85 1, a genome-scale metabolic model of Escherichia coli MS 85 1, version 2.01. It holds 133 reactions and 16 genes.

- 10-methyl-trans-undec-2-enoyl-ACP + H+ + NADH => 10-methyl-undecanoyl-ACP + NAD+ in the cytosol. 10-methyl-trans-undec-2-enoyl-ACPNAD+ oxidoreductase (A-specific) (EC 1.3.1.9), encoded by HMPREF9350_RS09460.
- 10-methyl-undecanoyl-ACP + H+ + Malonyl-[acyl-carrier protein] => 12-methyl-3-oxo-tridecanoyl-ACP + acyl carrier protein + CO2 in the cytosol. 10-methyl-undecanoyl-ACPmalonyl-[acyl-carrier-protein] C-acyltransferase (decarboxylating) (EC 2.3.1.41), encoded by HMPREF9350_RS06910 and HMPREF9350_RS06930.
- 12-methyl-3-oxo-tridecanoyl-ACP + H+ + NADPH <=> 12-methyl-3-hydroxy-tridecanoyl-ACP + NADP+ in the cytosol. 12-methyl-3-oxo-tridecanoyl-ACPNADP+ oxidoreductase (EC 1.1.1.100), encoded by HMPREF9350_RS06920 or HMPREF9350_RS14510.
- acyl carrier protein + CO2 + H2O + Myristoyl-ACP (n-C14:0ACP) + 2 NADP+ => Dodecanoyl-ACP (n-C12:0ACP) + 3 H+ + Malonyl-[acyl-carrier protein] + 2 NADPH in the cytosol. Fatty-acyl-ACP synthase (n-C14:0ACP), reversed, no gene assigned.
- Dodecanoyl-ACP (n-C12:0ACP) + H+ + Malonyl-[acyl-carrier protein] => 3-Oxotetradecanoyl-[acyl-carrier protein] + acyl carrier protein + CO2 in the cytosol. 3-oxoacyl-[acyl-carrier-protein] synthase (n-C14:0) (EC 2.3.1.41), encoded by (HMPREF9350_RS06930 and HMPREF9350_RS06910) or HMPREF9350_RS12905.
- 3-Oxotetradecanoyl-[acyl-carrier protein] + H+ + NADPH <=> (R)-3-Hydroxytetradecanoyl-[acyl-carrier protein] + NADP+ in the cytosol. 3-oxoacyl-[acyl-carrier-protein] reductase (n-C14:0) (EC 1.1.1.100), encoded by HMPREF9350_RS06920 or HMPREF9350_RS14510.
- (R)-3-Hydroxytetradecanoyl-[acyl-carrier protein] => H2O + trans-Tetradec-2-enoyl-[acyl-carrier protein] in the cytosol. 3-hydroxyacyl-[acyl-carrier-protein] dehydratase (n-C14:0) (EC 4.2.1.59), no gene assigned.
- H+ + NADH + trans-Tetradec-2-enoyl-[acyl-carrier protein] => Myristoyl-ACP (n-C14:0ACP) + NAD+ in the cytosol. enoyl-[acyl-carrier-protein] reductase (NADH) (n-C14:0) (EC 1.3.1.9), encoded by HMPREF9350_RS09460.
- H+ + Malonyl-[acyl-carrier protein] + Myristoyl-ACP (n-C14:0ACP) => 3-Oxohexadecanoyl-[acyl-carrier protein] + acyl carrier protein + CO2 in the cytosol. 3-oxoacyl-[acyl-carrier-protein] synthase (n-C16:0) (EC 2.3.1.41), encoded by (HMPREF9350_RS06930 and HMPREF9350_RS06910) or HMPREF9350_RS12905.
- 3-Oxohexadecanoyl-[acyl-carrier protein] + H+ + NADPH <=> R-3-hydroxypalmitoyl-[acyl-carrier protein] + NADP+ in the cytosol. 3-oxoacyl-[acyl-carrier-protein] reductase (n-C16:0) (EC 1.1.1.100), encoded by HMPREF9350_RS06920 or HMPREF9350_RS14510.
- R-3-hydroxypalmitoyl-[acyl-carrier protein] => H2O + trans-Hexadec-2-enoyl-[acyl-carrier protein] in the cytosol. 3-hydroxyacyl-[acyl-carrier-protein] dehydratase (n-C16:0) (EC 4.2.1.59), no gene assigned.
- H+ + NADH + trans-Hexadec-2-enoyl-[acyl-carrier protein] => NAD+ + Palmitoyl-ACP (n-C16:0ACP) in the cytosol. enoyl-[acyl-carrier-protein] reductase (NADH) (n-C16:0) (EC 1.3.1.9), encoded by HMPREF9350_RS09460.
- H+ + Malonyl-[acyl-carrier protein] + Palmitoyl-ACP (n-C16:0ACP) => 3-Oxooctadecanoyl-[acyl-carrier protein] + acyl carrier protein + CO2 in the cytosol. 3-oxoacyl-[acyl-carrier-protein] synthase (n-C18:0) (EC 2.3.1.41), encoded by HMPREF9350_RS06930 and HMPREF9350_RS06910.
- 3-Oxooctadecanoyl-[acyl-carrier protein] + H+ + NADPH <=> (R)-3-Hydroxyoctadecanoyl-[acyl-carrier protein] + NADP+ in the cytosol. 3-oxoacyl-[acyl-carrier-protein] reductase (n-C18:0) (EC 1.1.1.100), encoded by HMPREF9350_RS14510 or HMPREF9350_RS06920.
- (R)-3-Hydroxyoctadecanoyl-[acyl-carrier protein] => H2O + trans-octadec-2-enoyl-[acyl-carrier protein] in the cytosol. 3-hydroxyacyl-[acyl-carrier-protein] dehydratase (n-C18:0) (EC 4.2.1.59), no gene assigned.
- H+ + NADH + trans-octadec-2-enoyl-[acyl-carrier protein] => NAD+ + Octadecanoyl-ACP (n-C18:0ACP) in the cytosol. enoyl-[acyl-carrier-protein] reductase (NADH) (n-C18:0) (EC 1.3.1.9), encoded by HMPREF9350_RS09460.
- H+ + Malonyl-[acyl-carrier protein] + Octanoyl-ACP (n-C8:0ACP) => 3-Oxodecanoyl-[acyl-carrier protein] + acyl carrier protein + CO2 in the cytosol. 3-oxoacyl-[acyl-carrier-protein] synthase (n-C10:0) (EC 2.3.1.41), encoded by (HMPREF9350_RS06910 and HMPREF9350_RS06930) or HMPREF9350_RS12905.
- 3-Oxodecanoyl-[acyl-carrier protein] + H+ + NADPH <=> (R)-3-Hydroxydecanoyl-[acyl-carrier protein] + NADP+ in the cytosol. 3-oxoacyl-[acyl-carrier-protein] reductase (n-C10:0) (EC 1.1.1.100), encoded by HMPREF9350_RS14510 or HMPREF9350_RS06920.
- (R)-3-Hydroxydecanoyl-[acyl-carrier protein] => H2O + trans-Dec-2-enoyl-[acyl-carrier protein] in the cytosol. 3-hydroxyacyl-[acyl-carrier-protein] dehydratase (n-C10:0) (EC 4.2.1.59), no gene assigned.
- H+ + NADH + trans-Dec-2-enoyl-[acyl-carrier protein] => Decanoyl-ACP (n-C10:0ACP) + NAD+ in the cytosol. enoyl-[acyl-carrier-protein] reductase (NADH) (n-C10:0) (EC 1.3.1.9), encoded by HMPREF9350_RS09460.
- Decanoyl-ACP (n-C10:0ACP) + H+ + Malonyl-[acyl-carrier protein] => 3-Oxododecanoyl-[acyl-carrier protein] + acyl carrier protein + CO2 in the cytosol. 3-oxoacyl-[acyl-carrier-protein] synthase (n-C12:0) (EC 2.3.1.41), encoded by (HMPREF9350_RS06930 and HMPREF9350_RS06910) or HMPREF9350_RS12905.
- 3-Oxododecanoyl-[acyl-carrier protein] + H+ + NADPH <=> (R)-3-Hydroxydodecanoyl-[acyl-carrier protein] + NADP+ in the cytosol. 3-oxoacyl-[acyl-carrier-protein] reductase (n-C12:0) (EC 1.1.1.100), encoded by HMPREF9350_RS14510 or HMPREF9350_RS06920.
- (R)-3-Hydroxydodecanoyl-[acyl-carrier protein] => H2O + trans-Dodec-2-enoyl-[acyl-carrier protein] in the cytosol. 3-hydroxyacyl-[acyl-carrier-protein] dehydratase (n-C12:0) (EC 4.2.1.59), no gene assigned.
- H+ + NADH + trans-Dodec-2-enoyl-[acyl-carrier protein] => Dodecanoyl-ACP (n-C12:0ACP) + NAD+ in the cytosol. enoyl-[acyl-carrier-protein] reductase (NADH) (n-C12:0) (EC 1.3.1.9), encoded by HMPREF9350_RS09460.
- 10-methyl-dodecanoyl-ACP + H+ + Malonyl-[acyl-carrier protein] => 12-methyl-3-oxo-tetra-decanoyl-ACP + acyl carrier protein + CO2 in the cytosol. 10-methyl-dodecanoyl-ACPmalonyl-[acyl-carrier-protein] C-acyltransferase (decarboxylating) (EC 2.3.1.41), encoded by HMPREF9350_RS06930 and HMPREF9350_RS06910.
- 12-methyl-3-oxo-tetra-decanoyl-ACP + H+ + NADPH <=> 12-methyl-3-hydroxy-tetra-decanoyl-ACP + NADP+ in the cytosol. 12-methyl-3-oxo-tetra-decanoyl-ACPNADP+ oxidoreductase (EC 1.1.1.100), encoded by HMPREF9350_RS06920 or HMPREF9350_RS14510.
- 12-methyl-3-hydroxy-tetra-decanoyl-ACP => 12-methyl-trans-tetra-dec-2-enoyl-ACP + H2O in the cytosol. 12-methyl-3-hydroxy-tetra-decanoyl-ACP hydro-lyase (EC 4.2.1.59), no gene assigned.
- 12-methyl-trans-tetra-dec-2-enoyl-ACP + H+ + NADH => 12-methyl-tetra-decanoyl-ACP + NAD+ in the cytosol. 12-methyl-trans-tetra-dec-2-enoyl-ACPNAD+ oxidoreductase (A-specific) (EC 1.3.1.9), encoded by HMPREF9350_RS09460.
- 12-methyl-tetra-decanoyl-ACP + H+ + Malonyl-[acyl-carrier protein] => 14-methyl-3-oxo-hexa-decanoyl-ACP + acyl carrier protein + CO2 in the cytosol. 12-methyl-tetra-decanoyl-ACPmalonyl-[acyl-carrier-protein] C-acyltransferase (decarboxylating) (EC 2.3.1.41), encoded by HMPREF9350_RS06930 and HMPREF9350_RS06910.
- 14-methyl-3-oxo-hexa-decanoyl-ACP + H+ + NADPH <=> 14-methyl-3-hydroxy-hexa-decanoyl-ACP + NADP+ in the cytosol. 14-methyl-3-oxo-hexa-decanoyl-ACPNADP+ oxidoreductase (EC 1.1.1.100), encoded by HMPREF9350_RS06920 or HMPREF9350_RS14510.
- 14-methyl-3-hydroxy-hexa-decanoyl-ACP => 14-methyl-trans-hexa-dec-2-enoyl-ACP + H2O in the cytosol. 14-methyl-3-hydroxy-hexa-decanoyl-ACP hydro-lyase (EC 4.2.1.59), no gene assigned.
- 14-methyl-trans-hexa-dec-2-enoyl-ACP + H+ + NADH => 14-methyl-hexa-decanoyl-ACP + NAD+ in the cytosol. 14-methyl-trans-hexa-dec-2-enoyl-ACPNAD+ oxidoreductase (A-specific) (EC 1.3.1.9), encoded by HMPREF9350_RS09460.
- 11-methyl-dodecanoyl-ACP + H+ + Malonyl-[acyl-carrier protein] => 13-methyl-3-oxo-tetra-decanoyl-ACP + acyl carrier protein + CO2 in the cytosol. 11-methyl-dodecanoyl-ACPmalonyl-[acyl-carrier-protein] C-acyltransferase (decarboxylating) (EC 2.3.1.41), encoded by HMPREF9350_RS06930 and HMPREF9350_RS06910.
- 13-methyl-3-oxo-tetra-decanoyl-ACP + H+ + NADPH <=> 13-methyl-3-hydroxy-tetra-decanoyl-ACP + NADP+ in the cytosol. 13-methyl-3-oxo-tetra-decanoyl-ACPNADP+ oxidoreductase (EC 1.1.1.100), encoded by HMPREF9350_RS14510 or HMPREF9350_RS06920.
- 13-methyl-3-hydroxy-tetra-decanoyl-ACP => 13-methyl-trans-tetra-dec-2-enoyl-ACP + H2O in the cytosol. 13-methyl-3-hydroxy-tetra-decanoyl-ACP hydro-lyase (EC 4.2.1.59), no gene assigned.
- 13-methyl-trans-tetra-dec-2-enoyl-ACP + H+ + NADH => 13-methyl-tetra-decanoyl-ACP + NAD+ in the cytosol. 13-methyl-trans-tetra-dec-2-enoyl-ACPNAD+ oxidoreductase (A-specific) (EC 1.3.1.9), encoded by HMPREF9350_RS09460.
- 13-methyl-tetra-decanoyl-ACP + H+ + Malonyl-[acyl-carrier protein] => 15-methyl-3-oxo-hexa-decanoyl-ACP + acyl carrier protein + CO2 in the cytosol. 13-methyl-tetra-decanoyl-ACPmalonyl-[acyl-carrier-protein] C-acyltransferase (decarboxylating) (EC 2.3.1.41), encoded by HMPREF9350_RS06910 and HMPREF9350_RS06930.
- 15-methyl-3-oxo-hexa-decanoyl-ACP + H+ + NADPH <=> 15-methyl-3-hydroxy-hexa-decanoyl-ACP + NADP+ in the cytosol. 15-methyl-3-oxo-hexa-decanoyl-ACPNADP+ oxidoreductase (EC 1.1.1.100), encoded by HMPREF9350_RS14510 or HMPREF9350_RS06920.
- 15-methyl-3-hydroxy-hexa-decanoyl-ACP => 15-methyl-trans-hexa-dec-2-enoyl-ACP + H2O in the cytosol. 15-methyl-3-hydroxy-hexa-decanoyl-ACP hydro-lyase (EC 4.2.1.59), no gene assigned.
- 15-methyl-trans-hexa-dec-2-enoyl-ACP + H+ + NADH => 15-methyl-hexa-decanoyl-ACP + NAD+ in the cytosol. 15-methyl-trans-hexa-dec-2-enoyl-ACPNAD+ oxidoreductase (A-specific) (EC 1.3.1.9), encoded by HMPREF9350_RS09460.
- 12-methyl-tridecanoyl-ACP + H+ + Malonyl-[acyl-carrier protein] => 14-methyl-3-oxo-pentadecanoyl-ACP + acyl carrier protein + CO2 in the cytosol. 12-methyl-tridecanoyl-ACPmalonyl-[acyl-carrier-protein] C-acyltransferase (decarboxylating) (EC 2.3.1.41), encoded by HMPREF9350_RS06910 and HMPREF9350_RS06930.
- 14-methyl-3-oxo-pentadecanoyl-ACP + H+ + NADPH <=> 14-methyl-3-hydroxy-pentadecanoyl-ACP + NADP+ in the cytosol. 14-methyl-3-oxo-pentadecanoyl-ACPNADP+ oxidoreductase (EC 1.1.1.100), encoded by HMPREF9350_RS06920 or HMPREF9350_RS14510.
- 2-methylpropionyl-ACP,isobutyryl-ACP + H+ + Malonyl-[acyl-carrier protein] => 4-methyl-3-oxo-pentanoyl-ACP + acyl carrier protein + CO2 in the cytosol. 2-methylpropionyl-ACPmalonyl-[acyl-carrier-protein] C-acyltransferase (decarboxylating) (EC 2.3.1.41), encoded by HMPREF9350_RS06930 and HMPREF9350_RS06910.
- 4-methyl-3-oxo-pentanoyl-ACP + H+ + NADPH <=> 4-methyl-3-hydroxy-pentanoyl-ACP + NADP+ in the cytosol. 4-methyl-3-oxo-pentanoyl-ACPNADP+ oxidoreductase (EC 1.1.1.100), encoded by HMPREF9350_RS06920 or HMPREF9350_RS14510.
- 3-methylbutanoyl-ACP,isovaleryl-ACP + H+ + Malonyl-[acyl-carrier protein] => 5-methyl-3-oxo-hexanoyl-ACP + acyl carrier protein + CO2 in the cytosol. 3-methylbutanoyl-ACPmalonyl-[acyl-carrier-protein] C-acyltransferase (decarboxylating) (EC 2.3.1.41), encoded by HMPREF9350_RS06930 and HMPREF9350_RS06910.
- 5-methyl-3-oxo-hexanoyl-ACP + H+ + NADPH <=> 5-methyl-3-hydroxy-hexanoyl-ACP + NADP+ in the cytosol. 5-methyl-3-oxo-hexanoyl-ACPNADP+ oxidoreductase (EC 1.1.1.100), encoded by HMPREF9350_RS06920 or HMPREF9350_RS14510.
- 5-methyl-3-hydroxy-hexanoyl-ACP => 5-methyl-trans-hex-2-enoyl-ACP + H2O in the cytosol. 5-methyl-3-hydroxy-hexanoyl-ACP hydro-lyase (EC 4.2.1.59), no gene assigned.
- 5-methyl-trans-hex-2-enoyl-ACP + H+ + NADH => 5-methyl-hexanoyl-ACP + NAD+ in the cytosol. 5-methyl-trans-hex-2-enoyl-ACPNAD+ oxidoreductase (A-specific) (EC 1.3.1.9), encoded by HMPREF9350_RS09460.
- 5-methyl-hexanoyl-ACP + H+ + Malonyl-[acyl-carrier protein] => 7-methyl-3-oxo-octanoyl-ACP + acyl carrier protein + CO2 in the cytosol. 5-methyl-hexanoyl-ACPmalonyl-[acyl-carrier-protein] C-acyltransferase (decarboxylating) (EC 2.3.1.41), encoded by HMPREF9350_RS06910 and HMPREF9350_RS06930.
- 7-methyl-3-oxo-octanoyl-ACP + H+ + NADPH <=> 7-methyl-3-hydroxy-octanoyl-ACP + NADP+ in the cytosol. 7-methyl-3-oxo-octanoyl-ACPNADP+ oxidoreductase (EC 1.1.1.100), encoded by HMPREF9350_RS14510 or HMPREF9350_RS06920.
- 7-methyl-3-hydroxy-octanoyl-ACP => 7-methyl-trans-oct-2-enoyl-ACP + H2O in the cytosol. 7-methyl-3-hydroxy-octanoyl-ACP hydro-lyase (EC 4.2.1.59), no gene assigned.
- 7-methyl-trans-oct-2-enoyl-ACP + H+ + NADH => 7-methyl-octanoyl-ACP + NAD+ in the cytosol. 7-methyl-trans-oct-2-enoyl-ACPNAD+ oxidoreductase (A-specific) (EC 1.3.1.9), encoded by HMPREF9350_RS09460.
- 7-methyl-octanoyl-ACP + H+ + Malonyl-[acyl-carrier protein] => 9-methyl-3-oxo-decanoyl-ACP + acyl carrier protein + CO2 in the cytosol. 7-methyl-octanoyl-ACPmalonyl-[acyl-carrier-protein] C-acyltransferase (decarboxylating) (EC 2.3.1.41), encoded by HMPREF9350_RS06930 and HMPREF9350_RS06910.
- 9-methyl-3-oxo-decanoyl-ACP + H+ + NADPH <=> 9-methyl-3-hydroxy-decanoyl-ACP + NADP+ in the cytosol. 9-methyl-3-oxo-decanoyl-ACPNADP+ oxidoreductase (EC 1.1.1.100), encoded by HMPREF9350_RS06920 or HMPREF9350_RS14510.
- 9-methyl-3-hydroxy-decanoyl-ACP => 9-methyl-trans-dec-2-enoyl-ACP + H2O in the cytosol. 9-methyl-3-hydroxy-decanoyl-ACP hydro-lyase (EC 4.2.1.59), no gene assigned.
- 9-methyl-trans-dec-2-enoyl-ACP + H+ + NADH => 9-methyl-decanoyl-ACP + NAD+ in the cytosol. 9-methyl-trans-dec-2-enoyl-ACPNAD+ oxidoreductase (A-specific) (EC 1.3.1.9), encoded by HMPREF9350_RS09460.
- 9-methyl-decanoyl-ACP + H+ + Malonyl-[acyl-carrier protein] => 11-methyl-3-oxo-dodecanoyl-ACP + acyl carrier protein + CO2 in the cytosol. 9-methyl-decanoyl-ACPmalonyl-[acyl-carrier-protein] C-acyltransferase (decarboxylating) (EC 2.3.1.41), encoded by HMPREF9350_RS06910 and HMPREF9350_RS06930.
- 11-methyl-3-oxo-dodecanoyl-ACP + H+ + NADPH <=> 11-methyl-3-hydroxy-dodecanoyl-ACP + NADP+ in the cytosol. 11-methyl-3-oxo-dodecanoyl-ACPNADP+ oxidoreductase (EC 1.1.1.100), encoded by HMPREF9350_RS14510 or HMPREF9350_RS06920.
- 11-methyl-3-hydroxy-dodecanoyl-ACP => 11-methyl-trans-dodec-2-enoyl-ACP + H2O in the cytosol. 11-methyl-3-hydroxy-dodecanoyl-ACP hydro-lyase (EC 4.2.1.59), no gene assigned.
- 11-methyl-trans-dodec-2-enoyl-ACP + H+ + NADH => 11-methyl-dodecanoyl-ACP + NAD+ in the cytosol. 11-methyl-trans-dodec-2-enoyl-ACPNAD+ oxidoreductase (A-specific) (EC 1.3.1.9), encoded by HMPREF9350_RS09460.
- 2-methylbutanoyl-ACP,2-methylbutyryl-ACP + H+ + Malonyl-[acyl-carrier protein] => 4-methyl-3-oxo-hexanoyl-ACP + acyl carrier protein + CO2 in the cytosol. 4-methyl-3-oxo-hexanoyl-ACPmalonyl-[acyl-carrier-protein] C-acyltransferase (decarboxylating) (EC 2.3.1.41), encoded by HMPREF9350_RS06930 and HMPREF9350_RS06910.
- 4-methyl-3-oxo-hexanoyl-ACP + H+ + NADPH <=> 4-methyl-3-hydroxy-hexanoyl-ACP + NADP+ in the cytosol. 4-methyl-3-oxo-hexanoyl-ACPNADP+ oxidoreductase (EC 1.1.1.100), encoded by HMPREF9350_RS14510 or HMPREF9350_RS06920.
- 4-methyl-3-hydroxy-hexanoyl-ACP => 4-methyl-trans-hex-2-enoyl-ACP + H2O in the cytosol. 4-methyl-3-hydroxy-hexanoyl-ACP hydro-lyase (EC 4.2.1.59), no gene assigned.
- 4-methyl-trans-hex-2-enoyl-ACP + H+ + NADH => 4-methyl-hexanoyl-ACP + NAD+ in the cytosol. 4-methyl-trans-hex-2-enoyl-ACPNAD+ oxidoreductase (A-specific) (EC 1.3.1.9), encoded by HMPREF9350_RS09460.
- 4-methyl-hexanoyl-ACP + H+ + Malonyl-[acyl-carrier protein] => 6-methyl-3-oxo-octanoyl-ACP + acyl carrier protein + CO2 in the cytosol. 4-methyl-hexanoyl-ACPmalonyl-[acyl-carrier-protein] C-acyltransferase (decarboxylating) (EC 2.3.1.41), encoded by HMPREF9350_RS06910 and HMPREF9350_RS06930.
- 6-methyl-3-oxo-octanoyl-ACP + H+ + NADPH <=> 6-methyl-3-hydroxy-octanoyl-ACP + NADP+ in the cytosol. 6-methyl-3-oxo-octanoyl-ACPNADP+ oxidoreductase (EC 1.1.1.100), encoded by HMPREF9350_RS14510 or HMPREF9350_RS06920.
- 6-methyl-3-hydroxy-octanoyl-ACP => 6-methyl-trans-oct-2-enoyl-ACP + H2O in the cytosol. 6-methyl-3-hydroxy-octanoyl-ACP hydro-lyase (EC 4.2.1.59), no gene assigned.
- 6-methyl-trans-oct-2-enoyl-ACP + H+ + NADH => 6-methyl-octanoyl-ACP + NAD+ in the cytosol. 6-methyl-trans-oct-2-enoyl-ACPNAD+ oxidoreductase (A-specific) (EC 1.3.1.9), encoded by HMPREF9350_RS09460.
- 6-methyl-octanoyl-ACP + H+ + Malonyl-[acyl-carrier protein] => 8-methyl-3-oxo-decanoyl-ACP + acyl carrier protein + CO2 in the cytosol. 6-methyl-octanoyl-ACPmalonyl-[acyl-carrier-protein] C-acyltransferase (decarboxylating) (EC 2.3.1.41), encoded by HMPREF9350_RS06930 and HMPREF9350_RS06910.
- 8-methyl-3-oxo-decanoyl-ACP + H+ + NADPH <=> 8-methyl-3-hydroxy-decanoyl-ACP + NADP+ in the cytosol. 8-methyl-3-oxo-decanoyl-ACPNADP+ oxidoreductase (EC 1.1.1.100), encoded by HMPREF9350_RS06920 or HMPREF9350_RS14510.
- 8-methyl-3-hydroxy-decanoyl-ACP => 8-methyl-trans-dec-2-enoyl-ACP + H2O in the cytosol. 8-methyl-3-hydroxy-decanoyl-ACP hydro-lyase (EC 4.2.1.59), no gene assigned.
- 8-methyl-trans-dec-2-enoyl-ACP + H+ + NADH => 8-methyl-decanoyl-ACP + NAD+ in the cytosol. 8-methyl-trans-dec-2-enoyl-ACPNAD+ oxidoreductase (A-specific) (EC 1.3.1.9), encoded by HMPREF9350_RS09460.
- 8-methyl-decanoyl-ACP + H+ + Malonyl-[acyl-carrier protein] => 10-methyl-3-oxo-dodecanoyl-ACP + acyl carrier protein + CO2 in the cytosol. 8-methyl-decanoyl-ACPmalonyl-[acyl-carrier-protein] C-acyltransferase (decarboxylating) (EC 2.3.1.41), encoded by HMPREF9350_RS06930 and HMPREF9350_RS06910.
- 10-methyl-3-oxo-dodecanoyl-ACP + H+ + NADPH <=> 10-methyl-3-hydroxy-dodecanoyl-ACP + NADP+ in the cytosol. 10-methyl-3-oxo-dodecanoyl-ACPNADP+ oxidoreductase (EC 1.1.1.100), encoded by HMPREF9350_RS14510 or HMPREF9350_RS06920.
- 10-methyl-3-hydroxy-dodecanoyl-ACP => 10-methyl-trans-dodec-2-enoyl-ACP + H2O in the cytosol. 10-methyl-3-hydroxy-dodecanoyl-ACP hydro-lyase (EC 4.2.1.59), no gene assigned.
- 10-methyl-trans-dodec-2-enoyl-ACP + H+ + NADH => 10-methyl-dodecanoyl-ACP + NAD+ in the cytosol. 10-methyl-trans-dodec-2-enoyl-ACPNAD+ oxidoreductase (A-specific) (EC 1.3.1.9), encoded by HMPREF9350_RS09460.
- 4-methyl-pentanoyl-ACP + H+ + Malonyl-[acyl-carrier protein] => 6-methyl-3-oxo-heptanoyl-ACP + acyl carrier protein + CO2 in the cytosol. 4-methyl-pentanoyl-ACPmalonyl-[acyl-carrier-protein] C-acyltransferase (decarboxylating) (EC 2.3.1.41), encoded by HMPREF9350_RS06930 and HMPREF9350_RS06910.
- 6-methyl-3-oxo-heptanoyl-ACP + H+ + NADPH <=> 6-methyl-3-hydroxy-heptanoyl-ACP + NADP+ in the cytosol. 6-methyl-3-oxo-heptanoyl-ACPNADP+ oxidoreductase (EC 1.1.1.100), encoded by HMPREF9350_RS06920 or HMPREF9350_RS14510.
- Butyryl-ACP (n-C4:0ACP) + H+ + Malonyl-[acyl-carrier protein] => 3-Oxohexanoyl-[acyl-carrier protein] + acyl carrier protein + CO2 in the cytosol. 3-oxoacyl-[acyl-carrier-protein] synthase (n-C6:0) (EC 2.3.1.41), encoded by (HMPREF9350_RS06910 and HMPREF9350_RS06930) or HMPREF9350_RS12905.
- 3-Oxohexanoyl-[acyl-carrier protein] + H+ + NADPH <=> (R)-3-Hydroxyhexanoyl-[acyl-carrier protein] + NADP+ in the cytosol. 3-oxoacyl-[acyl-carrier-protein] reductase (n-C6:0) (EC 1.1.1.100), encoded by HMPREF9350_RS06920 or HMPREF9350_RS14510.
- (R)-3-Hydroxyhexanoyl-[acyl-carrier protein] => H2O + trans-Hex-2-enoyl-[acyl-carrier protein] in the cytosol. 3-hydroxyacyl-[acyl-carrier-protein] dehydratase (n-C6:0) (EC 4.2.1.59), no gene assigned.
- H+ + NADH + trans-Hex-2-enoyl-[acyl-carrier protein] => Hexanoyl-ACP (n-C6:0ACP) + NAD+ in the cytosol. enoyl-[acyl-carrier-protein] reductase (NADH) (n-C6:0) (EC 1.3.1.9), encoded by HMPREF9350_RS09460.
- H+ + Hexanoyl-ACP (n-C6:0ACP) + Malonyl-[acyl-carrier protein] => 3-Oxooctanoyl-[acyl-carrier protein] + acyl carrier protein + CO2 in the cytosol. 3-oxoacyl-[acyl-carrier-protein] synthase (n-C8:0) (EC 2.3.1.41), encoded by (HMPREF9350_RS06910 and HMPREF9350_RS06930) or HMPREF9350_RS12905.
- 3-Oxooctanoyl-[acyl-carrier protein] + H+ + NADPH <=> (R)-3-Hydroxyoctanoyl-[acyl-carrier protein] + NADP+ in the cytosol. 3-oxoacyl-[acyl-carrier-protein] reductase (n-C8:0) (EC 1.1.1.100), encoded by HMPREF9350_RS14510 or HMPREF9350_RS06920.
- (R)-3-Hydroxyoctanoyl-[acyl-carrier protein] => H2O + trans-Oct-2-enoyl-[acyl-carrier protein] in the cytosol. 3-hydroxyacyl-[acyl-carrier-protein] dehydratase (n-C8:0) (EC 4.2.1.59), no gene assigned.
- H+ + NADH + trans-Oct-2-enoyl-[acyl-carrier protein] => NAD+ + Octanoyl-ACP (n-C8:0ACP) in the cytosol. enoyl-[acyl-carrier-protein] reductase (NADH) (n-C8:0) (EC 1.3.1.9), encoded by HMPREF9350_RS09460.
- 6-methyl-heptanoyl-ACP + H+ + Malonyl-[acyl-carrier protein] => 8-methyl-3-oxo-nonanoyl-ACP + acyl carrier protein + CO2 in the cytosol. 6-methyl-heptanoyl-ACPmalonyl-[acyl-carrier-protein] C-acyltransferase (decarboxylating) (EC 2.3.1.41), encoded by HMPREF9350_RS06930 and HMPREF9350_RS06910.
- 8-methyl-3-oxo-nonanoyl-ACP + H+ + NADPH <=> 8-methyl-3-hydroxy-nonanoyl-ACP + NADP+ in the cytosol. 8-methyl-3-oxo-nonanoyl-ACPNADP+ oxidoreductase (EC 1.1.1.100), encoded by HMPREF9350_RS14510 or HMPREF9350_RS06920.
- 8-methyl-nonanoyl-ACP + H+ + Malonyl-[acyl-carrier protein] => 10-methyl-3-oxo-undecanoyl-ACP + acyl carrier protein + CO2 in the cytosol. 8-methyl-nonanoyl-ACPmalonyl-[acyl-carrier-protein] C-acyltransferase (decarboxylating) (EC 2.3.1.41), encoded by HMPREF9350_RS06910 and HMPREF9350_RS06930.
- 10-methyl-3-oxo-undecanoyl-ACP + H+ + NADPH <=> 10-methyl-3-hydroxy-undecanoyl-ACP + NADP+ in the cytosol. 10-methyl-3-oxo-undecanoyl-ACPNADP+ oxidoreductase (EC 1.1.1.100), encoded by HMPREF9350_RS06920 or HMPREF9350_RS14510.
- Acetyl-ACP + H+ + Malonyl-[acyl-carrier protein] => acyl carrier protein + Acetoacetyl-ACP + CO2 in the cytosol. beta-ketoacyl-ACP synthase (EC 2.3.1.41), encoded by (HMPREF9350_RS06910 and HMPREF9350_RS06930) or HMPREF9350_RS12905.
- Acetoacetyl-ACP + H+ + NADPH <=> (3R)-3-Hydroxyacyl-[acyl-carrier protein] + NADP+ in the cytosol. 3-oxoacyl-[acyl-carrier-protein] reductase (n-C4:0) (EC 1.1.1.100), encoded by HMPREF9350_RS06920 or HMPREF9350_RS14510.
- (3R)-3-Hydroxyacyl-[acyl-carrier protein] => But-2-enoyl-[acyl-carrier protein] + H2O in the cytosol. 3-hydroxyacyl-[acyl-carrier-protein] dehydratase (n-C4:0) (EC 4.2.1.59), no gene assigned.
- But-2-enoyl-[acyl-carrier protein] + H+ + NADH => Butyryl-ACP (n-C4:0ACP) + NAD+ in the cytosol. enoyl-[acyl-carrier-protein] reductase (NADH) (n-C4:0) (EC 1.3.1.9), encoded by HMPREF9350_RS09460.
- 12-methyl-trans-tridec-2-enoyl-ACP + H+ + NADH => 12-methyl-tridecanoyl-ACP + NAD+ in the cytosol. 12-methyl-trans-tridec-2-enoyl-ACPNAD+ oxidoreductase (A-specific) (EC 1.3.1.9), encoded by HMPREF9350_RS09460.
- 14-methyl-trans-pentadec-2-enoyl-ACP + H+ + NADH => 14-methyl-pentadecanoyl-ACP + NAD+ in the cytosol. 14-methyl-trans-pentadec-2-enoyl-ACPNAD+ oxidoreductase (A-specific) (EC 1.3.1.9), encoded by HMPREF9350_RS09460.
- 4-methyl-trans-pent-2-enoyl-ACP + H+ + NADH => 4-methyl-pentanoyl-ACP + NAD+ in the cytosol. 4-methyl-trans-pent-2-enoyl-ACPNAD+ oxidoreductase (A-specific) (EC 1.3.1.9), encoded by HMPREF9350_RS09460.
- 6-methyl-trans-hept-2-enoyl-ACP + H+ + NADH => 6-methyl-heptanoyl-ACP + NAD+ in the cytosol. 6-methyl-trans-hept-2-enoyl-ACPNAD+ oxidoreductase (A-specific) (EC 1.3.1.9), encoded by HMPREF9350_RS09460.
- 8-methyl-trans-non-2-enoyl-ACP + H+ + NADH => 8-methyl-nonanoyl-ACP + NAD+ in the cytosol. 8-methyl-trans-non-2-enoyl-ACPNAD+ oxidoreductase (A-specific) (EC 1.3.1.9), encoded by HMPREF9350_RS09460.
- 2-Methylprop-2-enoyl-CoA + H2O => (S)-3-Hydroxyisobutyryl-CoA in the cytosol. 3-hydroxyacyl-CoA dehydratase (3-hydroxyisobutyryl-CoA) (EC 4.2.1.17), encoded by HMPREF9350_RS08255 or HMPREF9350_RS12820.
- (R)-3-hydroxybutanoyl-CoA(4-) <=> crotonoyl-CoA(4-) + H2O in the cytosol. 3-hydroxyacyl-CoA ((R)-3-hydroxybutanoyl-CoA) (EC 4.2.1.55), encoded by HMPREF9350_RS14520.
- (S)-3-hydroxybutanoyl-CoA(4-) <=> crotonoyl-CoA(4-) + H2O in the cytosol. 3-hydroxyacyl-CoA dehydratase (3-hydroxybutanoyl-CoA) (EC 4.2.1.17), encoded by HMPREF9350_RS08255 or HMPREF9350_RS12820.
- 2-methylcrotonoyl-CoA(4-) + H2O <=> (2S,3S)-3-hydroxy-2-methylbutanoyl-CoA(4-) in the cytosol. 2-Methylprop-2-enoyl-CoA (2-Methylbut-2-enoyl-CoA) (EC 4.2.1.17), encoded by HMPREF9350_RS12820 or HMPREF9350_RS08255.
- (2S,3S)-3-hydroxy-2-methylbutanoyl-CoA(4-) + NAD+ <=> 2-methylacetoacetyl-CoA(4-) + H+ + NADH in the cytosol. 3-hydroxyacyl-CoA dehydrogenase (2-Methylacetoacetyl-CoA) (EC 1.1.1.35), encoded by ((HMPREF9350_RS08255 or HMPREF9350_RS12820) and unknown gene) or (HMPREF9350_RS08255 or HMPREF9350_RS12820).
- ATP + CoA + tetradecanoate (n-C14:0) => AMP + Diphosphate + Tetradecanoyl-CoA (n-C14:0CoA) in the cytosol. Fatty-Acid- Coenzyme A Ligase (Tetradecanoate) (EC 6.2.1.3), encoded by HMPREF9350_RS0126070 or HMPREF9350_RS21810 or WP_001295492.1 or HMPREF9350_RS21805.
- ATP + CoA + Hexadecanoate (n-C16:0) => AMP + Palmitoyl-CoA (n-C16:0CoA) + Diphosphate in the cytosol. C160 Fatty Acid Activation (EC 6.2.1.3), encoded by WP_001295492.1 or HMPREF9350_RS21805 or HMPREF9350_RS21810 or HMPREF9350_RS0126070.
- ATP + CoA + Hexadecenoate (n-C16:1) <=> AMP + Hexadecenoyl-CoA (n-C16:1CoA) + Diphosphate in the cytosol. Fatty-Acid- Coenzyme A Ligase (Hexadecenoate), encoded by HMPREF9350_RS21810 or HMPREF9350_RS0126070 or HMPREF9350_RS21805 or WP_001295492.1.
- ATP + CoA + octadecanoate (n-C18:0) => AMP + Diphosphate + Stearoyl-CoA (n-C18:0CoA) in the cytosol. C180 Fatty Acid Activation (EC 6.2.1.3), encoded by HMPREF9350_RS21810 or HMPREF9350_RS0126070 or HMPREF9350_RS21805 or WP_001295492.1.
- ATP + CoA + octadecenoate (n-C18:1) => AMP + Octadecenoyl-CoA (n-C18:1CoA) + Diphosphate in the cytosol. C181 Fatty Acid Activation (EC 6.2.1.3), encoded by WP_001295492.1 or HMPREF9350_RS21805 or HMPREF9350_RS21810 or HMPREF9350_RS0126070.
- ATP + CoA + Fatty acid (Anteiso-C15:0) <=> fa4coa,Anteiso-C15:0 CoA Anteisopentadecanoyl-CoA + AMP + Diphosphate in the cytosol. fatty-acid--CoA ligase (ANTEISO15) (EC 6.2.1.3), encoded by WP_001295492.1 or HMPREF9350_RS21805 or HMPREF9350_RS21810 or HMPREF9350_RS0126070.
- ATP + CoA + Fatty acid (Anteiso-C17:0) <=> fa12coa,Anteiso-C17:0 CoA Anteisoheptadecanoyl-CoA + AMP + Diphosphate in the cytosol. fatty-acid--CoA ligase (ANTEISO17) (EC 6.2.1.3), encoded by WP_001295492.1 or HMPREF9350_RS21805 or HMPREF9350_RS0126070 or HMPREF9350_RS21810.
- ATP + CoA + Fatty acid (Iso-C14:0) <=> AMP + fa1coa,Iso-C14:0 CoA Isotetradecanoyl-CoA + Diphosphate in the cytosol. fatty-acid--CoA ligase (ISO14) (EC 6.2.1.3), encoded by HMPREF9350_RS21805 or WP_001295492.1 or HMPREF9350_RS21810 or HMPREF9350_RS0126070.
- ATP + CoA + Fatty acid (Iso-C15:0) <=> AMP + fa3coa,Iso-C15:0 CoA Isopentadecanoyl-CoA + Diphosphate in the cytosol. fatty-acid--CoA ligase (ISO15) (EC 6.2.1.3), encoded by HMPREF9350_RS21805 or WP_001295492.1 or HMPREF9350_RS0126070 or HMPREF9350_RS21810.
- ATP + CoA + Fatty acid (iso-C16:0) <=> AMP + fa6coa,Iso-C16:0 CoA Isohexadecanoyl-CoA + Diphosphate in the cytosol. fatty-acid--CoA ligase (ISO16) (EC 6.2.1.3), encoded by HMPREF9350_RS21810 or HMPREF9350_RS0126070 or WP_001295492.1 or HMPREF9350_RS21805.
- ATP + CoA + Fatty acid (Iso-C17:0) <=> AMP + fa11coa, Iso-C17:0 CoA Isoheptadecanoyl-CoA + Diphosphate in the cytosol. fatty-acid--CoA ligase (ISO17) (EC 6.2.1.3), encoded by HMPREF9350_RS21810 or HMPREF9350_RS0126070 or HMPREF9350_RS21805 or WP_001295492.1.
- Acetoacetyl-CoA + H+ + NADH <=> (S)-3-hydroxybutanoyl-CoA(4-) + NAD+ in the cytosol. 3-hydroxyacyl-CoA dehydrogenase (acetoacetyl-CoA) (EC 1.1.1.35), encoded by ((HMPREF9350_RS08255 or HMPREF9350_RS12820) and unknown gene) or (HMPREF9350_RS12820 or HMPREF9350_RS08255).
- 3-Oxohexanoyl-CoA + H+ + NADH <=> (S)-3-Hydroxyhexanoyl-CoA + NAD+ in the cytosol. 3-hydroxyacyl-CoA dehydrogenase (3-oxohexanoyl-CoA) (EC 1.1.1.35), encoded by ((HMPREF9350_RS08255 or HMPREF9350_RS12820) and unknown gene) or (HMPREF9350_RS08255 or HMPREF9350_RS12820).
- 3-Oxooctanoyl-CoA + H+ + NADH <=> (S)-3-Hydroxyoctanoyl-CoA + NAD+ in the cytosol. 3-hydroxyacyl-CoA dehydrogenase (3-oxooctanoyl-CoA) (EC 1.1.1.35), encoded by (unknown gene and (HMPREF9350_RS12820 or HMPREF9350_RS08255)) or (HMPREF9350_RS08255 or HMPREF9350_RS12820).
- (S)-3-Hydroxyoctanoyl-CoA <=> H2O + trans-Oct-2-enoyl-CoA in the cytosol. 3-hydroxyacyl-CoA dehydratase (3-hydroxyoctanoyl-CoA) (EC 4.2.1.17), encoded by HMPREF9350_RS08255 or HMPREF9350_RS12820.
- 3-Oxodecanoyl-CoA + H+ + NADH <=> (S)-3-Hydroxydecanoyl-CoA + NAD+ in the cytosol. 3-hydroxyacyl-CoA dehydrogenase (3-oxodecanoyl-CoA) (EC 1.1.1.35), encoded by ((HMPREF9350_RS08255 or HMPREF9350_RS12820) and unknown gene) or (HMPREF9350_RS08255 or HMPREF9350_RS12820).
- (S)-3-Hydroxydecanoyl-CoA <=> trans-Dec-2-enoyl-CoA + H2O in the cytosol. 3-hydroxyacyl-CoA dehydratase (3-hydroxydecanoyl-CoA) (EC 4.2.1.17), encoded by HMPREF9350_RS08255 or HMPREF9350_RS12820.
- 3-Oxododecanoyl-CoA + H+ + NADH <=> (S)-3-Hydroxydodecanoyl-CoA + NAD+ in the cytosol. 3-hydroxyacyl-CoA dehydrogenase (3-oxododecanoyl-CoA) (EC 1.1.1.35), encoded by ((HMPREF9350_RS08255 or HMPREF9350_RS12820) and unknown gene) or (HMPREF9350_RS08255 or HMPREF9350_RS12820).
- (S)-3-Hydroxydodecanoyl-CoA <=> trans-Dodec-2-enoyl-CoA + H2O in the cytosol. 3-hydroxyacyl-CoA dehydratase (3-hydroxydodecanoyl-CoA) (EC 4.2.1.17), encoded by HMPREF9350_RS08255 or HMPREF9350_RS12820.
- 3-Oxotetradecanoyl-CoA + H+ + NADH <=> (S)-3-Hydroxytetradecanoyl-CoA + NAD+ in the cytosol. 3-hydroxyacyl-CoA dehydrogenase (3-oxotetradecanoyl-CoA) (EC 1.1.1.35), encoded by ((HMPREF9350_RS08255 or HMPREF9350_RS12820) and unknown gene) or (HMPREF9350_RS08255 or HMPREF9350_RS12820).
- (S)-3-Hydroxytetradecanoyl-CoA <=> H2O + trans-Tetradec-2-enoyl-CoA in the cytosol. 3-hydroxyacyl-CoA dehydratase (3-hydroxytetradecanoyl-CoA) (EC 4.2.1.17), encoded by HMPREF9350_RS08255 or HMPREF9350_RS12820.
- 3-oxopalmitoyl-CoA(4-) + H+ + NADH <=> (S)-3-Hydroxyhexadecanoyl-CoA + NAD+ in the cytosol. 3-hydroxyacyl-CoA dehydrogenase (3-oxohexadecanoyl-CoA) (EC 1.1.1.35), encoded by (unknown gene and (HMPREF9350_RS12820 or HMPREF9350_RS08255)) or (HMPREF9350_RS12820 or HMPREF9350_RS08255).
- (S)-3-Hydroxyhexadecanoyl-CoA <=> H2O + trans-Hexadec-2-enoyl-CoA in the cytosol. 3-hydroxyacyl-CoA dehydratase (3-hydroxyhexadecanoyl-CoA) (EC 4.2.1.17), encoded by HMPREF9350_RS08255 or HMPREF9350_RS12820.
- (3S)-3-Hydroxyadipyl-CoA + NAD+ => H+ + NADH + 3-Oxoadipyl-CoA in the cytosol. 3-hydroxyadipyl-CoA dehydrogenase (NADH) (EC 1.1.1.35), encoded by ((HMPREF9350_RS12820 or HMPREF9350_RS08255) and unknown gene) or (HMPREF9350_RS08255 or HMPREF9350_RS12820).
- docosanoylcoa + H2O <=> CoA + Behenic acid + H+ in the cytosol. Palmitoyl Coenzyme A Hydrolase, encoded by HMPREF9350_RS13930 or HMPREF9350_RS17835 or WP_000425460.1.
- H2O + tetracosanoyl-CoA (n-C24:0CoA) <=> CoA + H+ + lignocerate in the cytosol. Palmitoyl Coenzyme A Hydrolase (EC 3.1.2.2), encoded by WP_000425460.1 or HMPREF9350_RS13930 or HMPREF9350_RS17835.
- H2O + nervonyl coenzyme A <=> CoA + H+ + nervonate in the cytosol. RE3237, encoded by WP_000425460.1 or HMPREF9350_RS17835 or HMPREF9350_RS13930.
- 11-cis-eicosenoyl-CoA + H2O <=> Eicosenoic acid + CoA + H+ in the cytosol. RE3238, encoded by HMPREF9350_RS13930 or HMPREF9350_RS17835 or WP_000425460.1.
- cis-13-docosenoyl-CoA + H2O <=> CoA + docosenoic acid (C22:1) + H+ in the cytosol. RE3239, encoded by HMPREF9350_RS17835 or HMPREF9350_RS13930 or WP_000425460.1.